Path2Models BMID000000140542: Aflatoxin biosynthesis
Organism: Bacillus atrophaeus (strain 1942)
1 reaction and 6 genes.
The model assigns no subsystems; reactions are grouped by the KEGG pathway of their KEGG reaction, so a group may be only a fragment of its pathway. Arrows are two-way because the pipeline did not curate directions.

1. Acetyl-CoA:carbon-dioxide ligase (ADP-forming), EC 6.4.1.2
   H(+) + malonyl-CoA(5-) + ADP + phosphate <-> acetyl-CoA(4-) + ATP + bicarbonate  (intracellular)
   Genes: BATR1942_07170 or BATR1942_07175 or BATR1942_10485 or BATR1942_10490 or BATR1942_12385 or BATR1942_12390

Genes: BATR1942_07170, BATR1942_07175, BATR1942_10485, BATR1942_10490, BATR1942_12385, BATR1942_12390